filtered-Reactions.tbl (DriesClose/Validation-PaRMMoSaHN): PEPTIDOGLYCANSYN-PWY2
Organism: an organism or community that the file does not name
14 reactions and 11 genes.

reaction | equation | compartment | EC | gene rule | PMID
rxn00193_c0: glutamate racemase | L-Glutamate <-> D-Glutamate | cytosol | 5.1.1.3 | KDHFCO_06185 | -
rxn02008_c0: UDP-N-acetylmuramoyl-L-alanine:D-glutamate ligase(ADP-forming) | ATP + D-Glutamate + UDP-N-acetylmuramoyl-L-alanine -> Phosphate + H+ + ADP + UDP-N-acetylmuramoyl-L-alanyl-D-glutamate | cytosol | 6.3.2.9 | KDHFCO_04770 | -
rxn02011_c0: UDP-N-acetylmuramoyl-L-alanyl-D-glutamate:(L)-meso-2,6-diaminoheptanedioate gamma-ligase (ADP-forming) | ATP + meso-2,6-Diaminopimelate + UDP-N-acetylmuramoyl-L-alanyl-D-glutamate -> Phosphate + H+ + ADP + UDP-N-acetylmuramoyl-L-alanyl-D-gamma-glutamyl-meso-2-6-diaminopimelate | cytosol | 6.3.2.13 | KDHFCO_10315 | -
rxn03164_c0: UDP-N-acetylmuramoyl-L-alanyl-D-glutamyl-meso-2,6-diaminoheptanedioate:D-alanyl-D-alanine ligase(ADP-forming) | ATP + Ala-Ala + UDP-N-acetylmuramoyl-L-alanyl-D-gamma-glutamyl-meso-2-6-diaminopimelate -> Phosphate + H+ + ADP + UDP-N-acetylmuramoyl-L-alanyl-D-glutamyl-6-carboxy-L-lysyl-D-alanyl- D-alanine | cytosol | 6.3.2.10 | KDHFCO_01910 | -
rxn03904_c0: UDP-N-acetylmuramoyl-L-alanyl-gamma-D-glutamyl-meso-2,6-diaminopimeloyl-D-alanyl-D-alanine:undecaprenyl-phosphate phospho-N-acetylmuramoyl-pentapeptide-transferase | UDP-N-acetylmuramoyl-L-alanyl-D-glutamyl-6-carboxy-L-lysyl-D-alanyl- D-alanine + Undecaprenylphosphate <-> UMP + Undecaprenyl-diphospho-N-acetylmuramoyl-L-alanyl-D-glutamyl-meso-2-6-diaminopimeloyl-D-alanyl-D-alanine | cytosol | 2.7.8.13 | KDHFCO_08715 | -
rxn03903_c0: UDPMurAc(oyl-L-Ala-D-gamma-Glu-L-Lys-D-Ala-D-Ala):undecaprenyl-phosphate phospho-N-acetylmuramoyl-pentapeptide-transferase | Undecaprenylphosphate + UDPMurAc(oyl-L-Ala-D-gamma-Glu-L-Lys-D-Ala-D-Ala) <-> UMP + MurAc(oyl-L-Ala-D-gamma-Glu-L-Lys-D-Ala-D-Ala)-diphospho- undecaprenol | cytosol | 2.7.8.13 | KDHFCO_08715 | -
rxn03933_c0: UDP-N-acetyl-D-glucosamine:N-acetyl-alpha-D-muramyl(oyl-L-Ala-gamma-D-Glu-L-Lys-D-Ala-D-Ala)-diphosphoundecaprenol 4-beta-N-acetylglucosaminlytransferase | UDP-N-acetylglucosamine + MurAc(oyl-L-Ala-D-gamma-Glu-L-Lys-D-Ala-D-Ala)-diphospho- undecaprenol <-> UDP + Undecaprenyl-diphospho-N-acetylmuramoyl-(N-acetylglucosamine)-L-alanyl-gamma-D-glutamyl-L-lysyl-D-alanyl-D-alanine | cytosol | 2.4.1.227 | KDHFCO_04775 | -
rxn03408_c0: UDP-N-acetyl-D-glucosamine:undecaprenyl-diphospho-N-acetylmuramoyl-L-alanyl-gamma-D-glutamyl-meso-2,6-diaminopimeloyl-D-alanyl-D-alanine 4-beta-N-acetylglucosaminlytransferase | UDP-N-acetylglucosamine + Undecaprenyl-diphospho-N-acetylmuramoyl-L-alanyl-D-glutamyl-meso-2-6-diaminopimeloyl-D-alanyl-D-alanine <-> UDP + Undecaprenyl-diphospho-N-acetylmuramoyl--N-acetylglucosamine-L-ala-D-glu-meso-2-6-diaminopimeloyl-D-ala-D-ala | cytosol | 2.4.1.227 | KDHFCO_04775 | -
rxn00461_c0: Phosphoenolpyruvate:UDP-N-acetyl-D-glucosamine 1-carboxyvinyl-transferase | Phosphoenolpyruvate + UDP-N-acetylglucosamine -> Phosphate + UDP-N-acetylglucosamine enolpyruvate | cytosol | 2.5.1.7 | KDHFCO_01735 or KDHFCO_02685 | -
rxn02284_c0: UDP-N-acetylmuramate:NADP+ oxidoreductase | H+ + NADH + UDP-N-acetylglucosamine enolpyruvate -> NAD + UDP-MurNAc | cytosol | 1.3.1.98, 1.1.1.158 | KDHFCO_06970 | -
rxn02286_c0: UDP-N-acetylmuramate:L-alanine ligase (ADP-forming) | ATP + L-Alanine + UDP-MurNAc -> Phosphate + H+ + ADP + UDP-N-acetylmuramoyl-L-alanine | cytosol | 6.3.2.8 | KDHFCO_12020 | -
rxn02285_c0: UDP-N-acetylmuramate:NADP+ oxidoreductase | H+ + NADPH + UDP-N-acetylglucosamine enolpyruvate -> NADP + UDP-MurNAc | cytosol | 1.3.1.98, 1.1.1.158 | KDHFCO_06970 | -
rxn00851_c0: D-AlanineD-Alanine ligase (ADP-forming) | ATP + 2 D-Alanine -> Phosphate + H+ + ADP + Ala-Ala | cytosol | 6.3.2.4 | KDHFCO_01905 | -
rxn03140_c0: UDP-N-acetylmuramoyl-L-alanyl-D-glutamyl-L-lysine:alanyl-D-alanine ligase (ADP-forming) | ATP + Ala-Ala + UDP-N-acetylmuramoyl-L-alanyl-D-glutamyl-L-lysine -> Phosphate + H+ + ADP + UDP-N-acetylmuramoyl-L-alanyl-D-glutamyl-L-lysyl-D-alanyl-D-alanine | cytosol | 6.3.2.10 | KDHFCO_01910 | -

Genes: KDHFCO_06185, KDHFCO_01735, KDHFCO_02685, KDHFCO_01905, KDHFCO_04770, KDHFCO_10315, KDHFCO_06970, KDHFCO_12020, KDHFCO_01910, KDHFCO_04775, KDHFCO_08715